Arginine and proline metabolism in [Ruminococcus] torques ATCC 27756
Subsystem of Ruminococcus torques ATCC 27756 (cgj-tang/MAMBO_MCMC_run), a genome-scale metabolic model of [Ruminococcus] torques ATCC 27756. It holds 16 reactions and 20 genes.
The model file names no subsystems; reactions are grouped by the subsystem or pathway that their identifiers have in BiGG, VMH, KEGG or MetaCyc, so a group may be only a fragment of its pathway.

1. acetylornithine transaminase, EC 2.6.1.11
   N(2)-acetyl-L-ornithine + 2-Oxoglutarate <-> 2-acetamido-5-oxopentanoate + L-glutamate(1-)  (cytosol)
   Genes: 411460.6.peg.638 [g35]

2. N-acetyl-g-glutamyl-phosphate reductase, EC 1.2.1.38
   2-acetamido-5-oxopentanoate + Nicotinamide adenine dinucleotide phosphate + hydrogenphosphate <-> N-acetyl-L-gamma-glutamyl phosphate(3-) + proton + Nicotinamide adenine dinucleotide phosphate - reduced  (cytosol)
   Genes: 411460.6.peg.629 [g48]

3. N-acetylglutamate synthase, EC 2.3.1.1
   Acetyl-CoA + L-glutamate(1-) -> N-acetyl-L-glutamate(2-) + Coenzyme A + proton  (cytosol)
   Genes: 411460.6.peg.630 [g25] or 411460.6.peg.636 [g26]

4. acetylglutamate kinase, EC 2.7.2.8
   N-acetyl-L-glutamate(2-) + ATP -> N-acetyl-L-gamma-glutamyl phosphate(3-) + ADP  (cytosol)
   Genes: 411460.6.peg.637 [g24]

5. glutamate 5-kinase, EC 2.7.2.11
   ATP + L-glutamate(1-) -> ADP + L-Glutamate 5-phosphate  (cytosol)
   Genes: 411460.6.peg.583 [g241]

6. Glutamate-5-semialdehyde dehydrogenase, reversible, EC 1.2.1.41
   L-Glutamate 5-phosphate + proton + Nicotinamide adenine dinucleotide phosphate - reduced <-> L-Glutamate 5-semialdehyde + Nicotinamide adenine dinucleotide phosphate + hydrogenphosphate  (cytosol)
   Genes: 411460.6.peg.620 [g214]

7. L-glutamate 5-semialdehyde dehydratase (spontaneous), EC 2.4.1.38
   L-Glutamate 5-semialdehyde -> 1-Pyrroline-5-carboxylate + Water + proton  (cytosol)

8. L-ProlineNADP+ 5-oxidoreductase, EC 1.5.1.2
   Nicotinamide adenine dinucleotide phosphate + L-proline <-> 1-Pyrroline-5-carboxylate + 2 proton + Nicotinamide adenine dinucleotide phosphate - reduced  (cytosol)
   Genes: 411460.6.peg.2152 [g355]

9. argininosuccinate lyase, EC 4.3.2.1
   N(omega)-(L-Arginino)succinate <-> L-argininium(1+) + Fumarate  (cytosol)
   Genes: 411460.6.peg.1378 [g44] or 411460.6.peg.1781 [g81]

10. arginine decarboxylase, EC 4.1.1.19
   L-argininium(1+) + proton -> agmatinium(2+) + carbon dioxide  (cytosol)
   Genes: 0000000.0.peg.965 [g80]

11. carbamoyl-phosphate synthase (glutamine-hydrolysing), EC 6.3.5.5
   2 ATP + L-glutamine + Water + Bicarbonate -> 2 ADP + Carbamoyl phosphate + L-glutamate(1-) + 2 proton + hydrogenphosphate  (cytosol)
   Genes: (411460.6.peg.407 [g113] and 411460.6.peg.408 [g114]) or 411460.6.peg.993 [g115]

12. N-acetylornithine carbamoyltransferase, EC 2.1.3.9
   N(2)-acetyl-L-ornithine + Carbamoyl phosphate -> N-Acetyl-L-citrulline + hydrogenphosphate  (cytosol)
   Genes: 411460.6.peg.1832 [g34]

13. ornithine carbamoyltransferase, EC 2.1.3.3
   Carbamoyl phosphate + Ornithine <-> L-citrulline + proton + hydrogenphosphate  (cytosol)
   Genes: 0000000.0.peg.1832 [g350]

14. L-erythro-4-Hydroxyglutamate:2-oxoglutarate aminotransferase, EC 2.6.1.1
   2-Oxoglutarate + erythro-4-hydroxy-L-glutamate(1-) -> 4-hydroxy-2-oxoglutarate(2-) + L-glutamate(1-)  (cytosol)
   Genes: 0000000.0.peg.2547 [g189] or 0000000.0.peg.791 [g190] or 0000000.0.peg.866 [g191]

15. Ornithine Decarboxylase, EC 4.1.1.17
   proton + Ornithine -> carbon dioxide + Putrescine  (cytosol)
   Genes: 0000000.0.peg.965 [g80]

16. L-ProlineNAD+ 5-oxidoreductase, EC 1.5.1.2
   Nicotinamide adenine dinucleotide + L-proline -> 1-Pyrroline-5-carboxylate + 2 proton + Nicotinamide adenine dinucleotide - reduced  (cytosol)
   Genes: 0000000.0.peg.2152 [g402]

Genes: 411460.6.peg.637, 411460.6.peg.630, 411460.6.peg.636, 411460.6.peg.1832, 411460.6.peg.638, 411460.6.peg.629, 0000000.0.peg.965, 411460.6.peg.1378, 411460.6.peg.1781, 411460.6.peg.407, 411460.6.peg.408, 411460.6.peg.993, 0000000.0.peg.2547, 0000000.0.peg.791, 0000000.0.peg.866, 411460.6.peg.620, 411460.6.peg.583, 0000000.0.peg.1832, 411460.6.peg.2152, 0000000.0.peg.2152